One subsystem of . (ModelSEED/MicrobiomeNotebooks), a genome-scale metabolic model of Eshraghiella crossota DSM 2876: 7 reactions and 6 genes.
The model file names no subsystems; reactions are grouped by the subsystem or pathway that their identifiers have in BiGG, VMH, KEGG or MetaCyc, so a group may be only a fragment of its pathway.

- H2O + 4-(Phosphonooxy)-threonine => Phosphate + 4-Hydroxy-L-threonine in the cytosol. O-Phospho-4-hydroxy-L-threonine phospho-lyase (adding water) (EC 4.2.3.1), encoded by HIHCLH_08560.
- ATP + Pyridoxol => ADP + H+ + Pyridoxine phosphate in the cytosol. ATP:pyridoxine 5'-phosphotransferase (EC 2.7.1.-, 2.7.1.35), encoded by HIHCLH_05550.
- ATP + PM => ADP + H+ + Pyridoxamine phosphate in the cytosol. ATP:pyridoxal 5'-phosphotransferase (EC 2.7.1.35), encoded by HIHCLH_05550.
- L-Glutamine + Glyceraldehyde3-phosphate + D-Ribulose5-phosphate => 3 H2O + Phosphate + Pyridoxal phosphate + L-Glutamate + H+ in the cytosol. Pyridoxal 5-phosphate synthase, encoded by HIHCLH_10875 and HIHCLH_10870.
- H2O + Pyridoxal phosphate => Phosphate + Pyridoxal in the cytosol. pyridoxal-5'-phosphate phosphohydrolase (EC 3.1.3.74), encoded by HIHCLH_08125.
- ATP + Pyridoxal => ADP + Pyridoxal phosphate + H+ in the cytosol. ATP:pyridoxal 5'-phosphotransferase (EC 2.7.1.35), encoded by HIHCLH_05550.
- 2-Oxoglutarate + 4-(Phosphonooxy)-threonine <=> L-Glutamate + 2-Oxo-3-hydroxy-4-phosphobutanoate in the cytosol. O-Phospho-4-hydroxy-L-threonine:2-oxoglutarate aminotransferase (EC 2.6.1.52), encoded by HIHCLH_05560.

Genes: HIHCLH_08125, HIHCLH_05550, HIHCLH_08560, HIHCLH_10875, HIHCLH_10870, HIHCLH_05560

Subsystem: Vitamin B6 metabolism